palmitate biosynthesis II (type II fatty acid synthase) in an organism or community that the file does not name
Subsystem of PJ (cumbof/muODE), a genome-scale metabolic model of an organism or community that the file does not name. It holds 114 reactions and 12 genes.

reaction | equation | compartment | EC | gene rule | PMID
Butanoate:CoA ligase (AMP-forming) | ATP + CoA + Butyrate => PPi + H+ + AMP + Butyryl-CoA | cytosol | 6.2.1.2, 6.2.1.3 | CP102285_1_1356 or CP102285_1_23 or CP102285_1_3381 or CP102285_1_3419 | -
Palmitate:CoA ligase (AMP-forming) | ATP + CoA + Palmitate => PPi + H+ + AMP + Palmitoyl-CoA | cytosol | 6.2.1.2, 6.2.1.3 | CP102285_1_1356 or CP102285_1_23 or CP102285_1_3381 or CP102285_1_3419 | -
FACOAL140(ISO) | ATP + CoA + fa1 => PPi + AMP + fa1coa | cytosol | 6.2.1.2, 6.2.1.3 | CP102285_1_1356 or CP102285_1_23 or CP102285_1_3381 or CP102285_1_3419 | -
FACOAL150(anteiso) | ATP + CoA + fa4 => PPi + AMP + fa4coa | cytosol | 6.2.1.2, 6.2.1.3 | CP102285_1_1356 or CP102285_1_23 or CP102285_1_3381 or CP102285_1_3419 | -
FACOAL150(ISO) | ATP + CoA + fa3 => PPi + AMP + fa3coa | cytosol | 6.2.1.2, 6.2.1.3 | CP102285_1_1356 or CP102285_1_23 or CP102285_1_3381 or CP102285_1_3419 | -
FACOAL160(ISO) | ATP + CoA + fa6 => PPi + AMP + fa6coa | cytosol | 6.2.1.2, 6.2.1.3 | CP102285_1_1356 or CP102285_1_23 or CP102285_1_3381 or CP102285_1_3419 | -
FACOAL170(anteiso) | ATP + CoA + fa12 => PPi + AMP + fa12coa | cytosol | 6.2.1.2, 6.2.1.3 | CP102285_1_1356 or CP102285_1_23 or CP102285_1_3381 or CP102285_1_3419 | -
FACOAL170(ISO) | ATP + CoA + fa11 => PPi + AMP + fa11coa | cytosol | 6.2.1.2, 6.2.1.3 | CP102285_1_1356 or CP102285_1_23 or CP102285_1_3381 or CP102285_1_3419 | -
Dodecanoyl-[acyl-carrier protein]:malonyl-CoA C-acyltransferase(decarboxylating, oxoacyl- and enoyl-reducing) | H+ + NADH + (2E)-Dodecenoyl-[acp] => NAD + Dodecanoyl-ACP | cytosol | 2.3.1.85, 2.3.1.86 | CP102285_1_1356 or CP102285_1_3381 or CP102285_1_3419 or CP102285_1_863 | -
dodecanoyl-[acyl-carrier-protein]:malonyl-[acyl-carrier-protein] C-acyltransferase (decarboxylating) | H+ + Dodecanoyl-ACP + Malonyl-acyl-carrierprotein- => CO2 + 3-oxotetradecanoyl-acp + ACP | cytosol | 2.3.1.85, 2.3.1.86 | CP102285_1_1356 or CP102285_1_2526 or CP102285_1_2679 or CP102285_1_3289 or CP102285_1_3381 or CP102285_1_3419 | -
(3R)-3-Hydroxytetradecanoyl-[acyl-carrier-protein]:NADP+ oxidoreductase | NADP + HMA <=> H+ + NADPH + 3-oxotetradecanoyl-acp | cytosol | 2.3.1.85, 2.3.1.86 | CP102285_1_1356 or CP102285_1_1955 or CP102285_1_3381 or CP102285_1_3419 | -
Dodecanoyl-[acyl-carrier-protein] hydrolase | H2O + Dodecanoyl-ACP => H+ + ACP + ddca | cytosol | 3.1.2.21 | CP102285_1_1370 or CP102285_1_3006 | -
acyl-coenzyme A ligase | ATP + CoA + ddca => PPi + H+ + AMP + Lauroyl-CoA | cytosol | 6.2.1.2, 6.2.1.3 | CP102285_1_1356 or CP102285_1_23 or CP102285_1_3381 or CP102285_1_3419 | -
(3R)-3-Hydroxybutanoyl-[acyl-carrier-protein] hydro-lyase | (R)-3-Hydroxybutanoyl-[acyl-carrier protein] => H2O + But-2-enoyl-[acyl-carrier protein] | cytosol | 4.2.1.59 | CP102285_1_353 | -
Butyryl-[acyl-carrier protein]:malonyl-CoA C-acyltransferase(decarboxylating, oxoacyl- and enoyl-reducing) | H+ + NADH + But-2-enoyl-[acyl-carrier protein] => NAD + Butyryl-ACP | cytosol | 2.3.1.85, 2.3.1.86 | CP102285_1_1356 or CP102285_1_3381 or CP102285_1_3419 or CP102285_1_863 | -
butyryl-[acyl-carrier protein]:malonyl-[acyl-carrier-protein] C-acyltransferase (decarboxylating) | H+ + Butyryl-ACP + Malonyl-acyl-carrierprotein- => CO2 + 3-Oxohexanoyl-[acp] + ACP | cytosol | 2.3.1.85, 2.3.1.86 | CP102285_1_1356 or CP102285_1_2526 or CP102285_1_2679 or CP102285_1_3289 or CP102285_1_3381 or CP102285_1_3419 | -
(3R)-3-Hydroxyhexanoyl-[acyl-carrier-protein]:NADP+ oxidoreductase | NADP + D-3-Hydroxyhexanoyl-[acp] <=> H+ + NADPH + 3-Oxohexanoyl-[acp] | cytosol | 2.3.1.85, 2.3.1.86 | CP102285_1_1356 or CP102285_1_1955 or CP102285_1_3381 or CP102285_1_3419 | -
3-hydroxyacyl-[acyl-carrier-protein] dehydratase (n-C4:0) | (R)-3-Hydroxyacyl-[acyl-carrier protein] <=> H2O + But-2-enoyl-[acyl-carrier protein] | cytosol | 4.2.1.59 | CP102285_1_353 | -
(3R)-3-Hydroxybutanoyl-[acyl-carrier-protein] hydro-lyase | D-3-Hydroxyhexanoyl-[acp] <=> H2O + (2E)-Hexenoyl-[acp] | cytosol | 2.3.1.85, 2.3.1.86 | CP102285_1_1356 or CP102285_1_3381 or CP102285_1_3419 or CP102285_1_353 | -
Hexanoyl-[acyl-carrier protein]:malonyl-CoA C-acyltransferase(decarboxylating, oxoacyl- and enoyl-reducing) | H+ + NADH + (2E)-Hexenoyl-[acp] => NAD + Hexanoyl-ACP | cytosol | 2.3.1.85, 2.3.1.86 | CP102285_1_1356 or CP102285_1_3381 or CP102285_1_3419 or CP102285_1_863 | -
hexanoyl-[acyl-carrier protein]:malonyl-[acyl-carrier-protein] C-acyltransferase (decarboxylating) | H+ + Hexanoyl-ACP + Malonyl-acyl-carrierprotein- => CO2 + 3-oxooctanoyl-acp + ACP | cytosol | 2.3.1.85, 2.3.1.86 | CP102285_1_1356 or CP102285_1_2526 or CP102285_1_2679 or CP102285_1_3289 or CP102285_1_3381 or CP102285_1_3419 | -
(3R)-3-Hydroxyoctanoyl-[acyl-carrier-protein]:NADP+ oxidoreductase | NADP + (R)-3-Hydroxyoctanoyl-[acyl-carrier protein] <=> H+ + NADPH + 3-oxooctanoyl-acp | cytosol | 2.3.1.85, 2.3.1.86 | CP102285_1_1356 or CP102285_1_1955 or CP102285_1_3381 or CP102285_1_3419 | -
(3R)-3-Hydroxypalmitoyl-[acyl-carrier-protein] hydro-lyase | R-3-hydroxypalmitoyl-acyl-carrierprotein- <=> H2O + (2E)-Hexadecenoyl-[acp] | cytosol | 2.3.1.85, 2.3.1.86 | CP102285_1_1356 or CP102285_1_3381 or CP102285_1_3419 or CP102285_1_353 | -
Hexadecanoyl-[acyl-carrier protein]:malonyl-CoA C-acyltransferase(decarboxylating, oxoacyl- and enoyl-reducing) | H+ + NADH + (2E)-Hexadecenoyl-[acp] => NAD + hexadecanoyl-acp | cytosol | 2.3.1.85, 2.3.1.86 | CP102285_1_1356 or CP102285_1_3381 or CP102285_1_3419 or CP102285_1_863 | -
trans hexadecenoyl-[acp] reductase | H+ + NADH + (2E)-Hexadecenoyl-[acp] => NAD + Palmitoyl-ACP | cytosol | 1.3.1.9 | CP102285_1_863 | -
3-oxoacyl-[acyl-carrier-protein] synthase (n-C18:0) | H+ + Malonyl-acyl-carrierprotein- + Palmitoyl-ACP => CO2 + ACP + 3-Oxooctadecanoyl-[acyl-carrier protein] | cytosol | 2.3.1.179, 2.3.1.41 | CP102285_1_3289 | -
3-oxoacyl-[acyl-carrier-protein] reductase (n-C18:0) | H+ + NADPH + 3-Oxooctadecanoyl-[acyl-carrier protein] <=> NADP + R-3-Hydroxyoctadecanoyl-acyl-carrierprotein- | cytosol | 1.1.1.100 | CP102285_1_1955 | -
3-hydroxyacyl-[acyl-carrier-protein] dehydratase (n-C18:0) | R-3-Hydroxyoctadecanoyl-acyl-carrierprotein- => H2O + trans-octadec-2-enoyl-[acyl-carrier protein] | cytosol | 4.2.1.59 | CP102285_1_353 | -
(3R)-3-Hydroxybutanoyl-[acyl-carrier-protein] hydro-lyase | (R)-3-Hydroxyoctanoyl-[acyl-carrier protein] => H2O + (2E)-Octenoyl-[acp] | cytosol | 2.3.1.85, 2.3.1.86 | CP102285_1_1356 or CP102285_1_3381 or CP102285_1_3419 or CP102285_1_353 | -
Octanoyl-[acyl-carrier protein]:malonyl-CoA C-acyltransferase(decarboxylating, oxoacyl- and enoyl-reducing) | H+ + NADH + (2E)-Octenoyl-[acp] => NAD + Octanoyl-ACP | cytosol | 2.3.1.85, 2.3.1.86 | CP102285_1_1356 or CP102285_1_3381 or CP102285_1_3419 or CP102285_1_863 | -
Octanoyl-[acyl-carrier protein]:malonyl-[acyl-carrier-protein] C-acyltransferase (decarboxylating) | H+ + Octanoyl-ACP + Malonyl-acyl-carrierprotein- => CO2 + 3-oxodecanoyl-acp + ACP | cytosol | 2.3.1.85, 2.3.1.86 | CP102285_1_1356 or CP102285_1_2526 or CP102285_1_2679 or CP102285_1_3289 or CP102285_1_3381 or CP102285_1_3419 | -
(3R)-3-Hydroxydecanoyl-[acyl-carrier-protein]:NADP+ oxidoreductase | H+ + NADPH + 3-oxodecanoyl-acp => NADP + (R)-3-Hydroxydecanoyl-[acyl-carrier protein] | cytosol | 2.3.1.85, 2.3.1.86 | CP102285_1_1356 or CP102285_1_1955 or CP102285_1_3381 or CP102285_1_3419 | -
(3R)-3-Hydroxybutanoyl-[acyl-carrier-protein] hydro-lyase | (R)-3-Hydroxydecanoyl-[acyl-carrier protein] <=> H2O + (2E)-Decenoyl-[acp] | cytosol | 2.3.1.85, 2.3.1.86 | CP102285_1_1356 or CP102285_1_3381 or CP102285_1_3419 or CP102285_1_353 | -
Decanoyl-[acyl-carrier protein]:malonyl-CoA C-acyltransferase(decarboxylating, oxoacyl- and enoyl-reducing) | H+ + NADH + (2E)-Decenoyl-[acp] => NAD + Decanoyl-ACP | cytosol | 2.3.1.85, 2.3.1.86 | CP102285_1_1356 or CP102285_1_3381 or CP102285_1_3419 or CP102285_1_863 | -
Decanoyl-[acyl-carrier protein]:malonyl-[acyl-carrier-protein] C-acyltransferase (decarboxylating) | H+ + Decanoyl-ACP + Malonyl-acyl-carrierprotein- => CO2 + 3-oxododecanoyl-acp + ACP | cytosol | 2.3.1.85, 2.3.1.86 | CP102285_1_1356 or CP102285_1_2526 or CP102285_1_2679 or CP102285_1_3289 or CP102285_1_3381 or CP102285_1_3419 | -
(3R)-3-Hydroxydodecanoyl-[acyl-carrier-protein]:NADP+ oxidoreductase | NADP + D-3-Hydroxydodecanoyl-[acp] <=> H+ + NADPH + 3-oxododecanoyl-acp | cytosol | 2.3.1.85, 2.3.1.86 | CP102285_1_1356 or CP102285_1_1955 or CP102285_1_3381 or CP102285_1_3419 | -
fatty-acyl-ACP hydrolase | H2O + Decanoyl-ACP => H+ + ACP + Decanoate | cytosol | 3.1.2.14 | - | -
fatty-acid--CoA ligase (decanoate), peroxisomal | ATP + CoA + Decanoate => PPi + H+ + AMP + Decanoyl-CoA | cytosol | 6.2.1.2, 6.2.1.3 | CP102285_1_1356 or CP102285_1_23 or CP102285_1_3381 or CP102285_1_3419 | -
fatty-acyl-ACP hydrolase | H2O + Octanoyl-ACP => H+ + ACP + octanoate | cytosol | 3.1.2.14 | - | -
octanoyl-CoA ligase | ATP + CoA + octanoate => PPi + H+ + AMP + Octanoyl-CoA | cytosol | 6.2.1.2, 6.2.1.3 | CP102285_1_1356 or CP102285_1_23 or CP102285_1_3381 or CP102285_1_3419 | -
(3R)-3-Hydroxypalmitoyl-[acyl-carrier-protein] hydro-lyase | HMA <=> H2O + (2E)-Tetradecenoyl-[acp] | cytosol | 2.3.1.85, 2.3.1.86 | CP102285_1_1356 or CP102285_1_3381 or CP102285_1_3419 or CP102285_1_353 | -
Tetradecanoyl-[acyl-carrier protein]:malonyl-CoA C-acyltransferase(decarboxylating, oxoacyl- and enoyl-reducing) | H+ + NADH + (2E)-Tetradecenoyl-[acp] => NAD + Myristoyl-ACP | cytosol | 2.3.1.85, 2.3.1.86 | CP102285_1_1356 or CP102285_1_3381 or CP102285_1_3419 or CP102285_1_863 | -
Tetradecanoyl-[acyl-carrier protein]:malonyl-[acyl-carrier-protein] C-acyltransferase (decarboxylating) | H+ + Myristoyl-ACP + Malonyl-acyl-carrierprotein- => CO2 + 3-oxohexadecanoyl-acp + ACP | cytosol | 2.3.1.85, 2.3.1.86 | CP102285_1_1356 or CP102285_1_2526 or CP102285_1_2679 or CP102285_1_3289 or CP102285_1_3381 or CP102285_1_3419 | -
(3R)-3-Hydroxypalmitoyl-[acyl-carrier-protein]:NADP+ oxidoreductase | NADP + R-3-hydroxypalmitoyl-acyl-carrierprotein- <=> H+ + NADPH + 3-oxohexadecanoyl-acp | cytosol | 2.3.1.85, 2.3.1.86 | CP102285_1_1356 or CP102285_1_1955 or CP102285_1_3381 or CP102285_1_3419 | -
fatty-acyl-ACP hydrolase | H2O + Myristoyl-ACP => H+ + ACP + Myristic acid | cytosol | 3.1.2.14 | - | -
acyl-coenzyme A ligase | ATP + CoA + Myristic acid => PPi + H+ + AMP + Myristoyl-CoA | cytosol | 6.2.1.2, 6.2.1.3 | CP102285_1_1356 or CP102285_1_23 or CP102285_1_3381 or CP102285_1_3419 | -
(3R)-3-Hydroxybutanoyl-[acyl-carrier protein]:NADP+ oxidoreductase | NADP + (R)-3-Hydroxybutanoyl-[acyl-carrier protein] <=> H+ + NADPH + Acetoacetyl-ACP | cytosol | 2.3.1.85, 2.3.1.86 | CP102285_1_1356 or CP102285_1_1955 or CP102285_1_3381 or CP102285_1_3419 | -
Acyl-[acyl-carrier-protein]:malonyl-[acyl-carrier-protein] C-acyltransferase (decarboxylating) | H+ + Malonyl-acyl-carrierprotein- + Acetyl-ACP => CO2 + Acetoacetyl-ACP + ACP | cytosol | 2.3.1.85, 2.3.1.86 | CP102285_1_1356 or CP102285_1_2526 or CP102285_1_2679 or CP102285_1_3289 or CP102285_1_3381 or CP102285_1_3419 | -
4-methyl-3-oxo-hexanoyl-ACP:NADP+ oxidoreductase | H+ + NADPH + 4-methyl-3-oxo-hexanoyl-ACP <=> NADP + 4-methyl-3-hydroxy-hexanoyl-ACP | cytosol | 1.1.1.100 | CP102285_1_1955 | -
6-methyl-3-oxo-octanoyl-ACP:NADP+ oxidoreductase | H+ + NADPH + 6-methyl-3-oxo-octanoyl-ACP <=> NADP + 6-methyl-3-hydroxy-octanoyl-ACP | cytosol | 1.1.1.100 | CP102285_1_1955 | -
8-methyl-3-oxo-decanoyl-ACP:NADP+ oxidoreductase | H+ + NADPH + 8-methyl-3-oxo-decanoyl-ACP <=> NADP + 8-methyl-3-hydroxy-decanoyl-ACP | cytosol | 1.1.1.100 | CP102285_1_1955 | -
10-methyl-3-oxo-dodecanoyl-ACP:NADP+ oxidoreductase | H+ + NADPH + 10-methyl-3-oxo-dodecanoyl-ACP <=> NADP + 10-methyl-3-hydroxy-dodecanoyl-ACP | cytosol | 1.1.1.100 | CP102285_1_1955 | -
12-methyl-3-oxo-tetra-decanoyl-ACP:NADP+ oxidoreductase | H+ + NADPH + 12-methyl-3-oxo-tetra-decanoyl-ACP <=> NADP + 12-methyl-3-hydroxy-tetra-decanoyl-ACP | cytosol | 1.1.1.100 | CP102285_1_1955 | -
14-methyl-3-oxo-hexa-decanoyl-ACP:NADP+ oxidoreductase | H+ + NADPH + 14-methyl-3-oxo-hexa-decanoyl-ACP <=> NADP + 14-methyl-3-hydroxy-hexa-decanoyl-ACP | cytosol | 1.1.1.100 | CP102285_1_1955 | -
5-methyl-3-oxo-hexanoyl-ACP:NADP+ oxidoreductase | H+ + NADPH + 5-methyl-3-oxo-hexanoyl-ACP <=> NADP + 5-methyl-3-hydroxy-hexanoyl-ACP | cytosol | 1.1.1.100 | CP102285_1_1955 | -
7-methyl-3-oxo-octanoyl-ACP:NADP+ oxidoreductase | H+ + NADPH + 7-methyl-3-oxo-octanoyl-ACP <=> NADP + 7-methyl-3-hydroxy-octanoyl-ACP | cytosol | 1.1.1.100 | CP102285_1_1955 | -
9-methyl-3-oxo-decanoyl-ACP:NADP+ oxidoreductase | H+ + NADPH + 9-methyl-3-oxo-decanoyl-ACP <=> NADP + 9-methyl-3-hydroxy-decanoyl-ACP | cytosol | 1.1.1.100 | CP102285_1_1955 | -
11-methyl-3-oxo-dodecanoyl-ACP:NADP+ oxidoreductase | H+ + NADPH + 11-methyl-3-oxo-dodecanoyl-ACP <=> NADP + 11-methyl-3-hydroxy-dodecanoyl-ACP | cytosol | 1.1.1.100 | CP102285_1_1955 | -
13-methyl-3-oxo-tetra-decanoyl-ACP:NADP+ oxidoreductase | H+ + NADPH + 13-methyl-3-oxo-tetra-decanoyl-ACP <=> NADP + 13-methyl-3-hydroxy-tetra-decanoyl-ACP | cytosol | 1.1.1.100 | CP102285_1_1955 | -
15-methyl-3-oxo-hexa-decanoyl-ACP:NADP+ oxidoreductase | H+ + NADPH + 15-methyl-3-oxo-hexa-decanoyl-ACP <=> NADP + 15-methyl-3-hydroxy-hexa-decanoyl-ACP | cytosol | 1.1.1.100 | CP102285_1_1955 | -
4-methyl-3-oxo-pentanoyl-ACP:NADP+ oxidoreductase | H+ + NADPH + 4-methyl-3-oxo-pentanoyl-ACP <=> NADP + 4-methyl-3-hydroxy-pentanoyl-ACP | cytosol | 1.1.1.100 | CP102285_1_1955 | -
6-methyl-3-oxo-heptanoyl-ACP:NADP+ oxidoreductase | H+ + NADPH + 6-methyl-3-oxo-heptanoyl-ACP <=> NADP + 6-methyl-3-hydroxy-heptanoyl-ACP | cytosol | 1.1.1.100 | CP102285_1_1955 | -
8-methyl-3-oxo-nonanoyl-ACP:NADP+ oxidoreductase | H+ + NADPH + 8-methyl-3-oxo-nonanoyl-ACP <=> NADP + 8-methyl-3-hydroxy-nonanoyl-ACP | cytosol | 1.1.1.100 | CP102285_1_1955 | -
10-methyl-3-oxo-undecanoyl-ACP:NADP+ oxidoreductase | H+ + NADPH + 10-methyl-3-oxo-undecanoyl-ACP <=> NADP + 10-methyl-3-hydroxy-undecanoyl-ACP | cytosol | 1.1.1.100 | CP102285_1_1955 | -
12-methyl-3-oxo-tridecanoyl-ACP:NADP+ oxidoreductase | H+ + NADPH + 12-methyl-3-oxo-tridecanoyl-ACP <=> NADP + 12-methyl-3-hydroxy-tridecanoyl-ACP | cytosol | 1.1.1.100 | CP102285_1_1955 | -
14-methyl-3-oxo-pentadecanoyl-ACP:NADP+ oxidoreductase | H+ + NADPH + 14-methyl-3-oxo-pentadecanoyl-ACP <=> NADP + 14-methyl-3-hydroxy-pentadecanoyl-ACP | cytosol | 1.1.1.100 | CP102285_1_1955 | -
3-Hydroxyoctodecanoyl-ACP:NADP+ oxidoreductase | H+ + NADPH + 3-Oxooctodecanoyl-ACP <=> NADP + 3-Hydroxyoctodecanoyl-ACP | cytosol | 1.1.1.100 | CP102285_1_1955 | -
acyl-[acyl-carrier-protein]:NAD+ oxidoreductase | H+ + NADH + trans-2,3-Dehydroacyl-[acyl-carrier protein] => NAD + Acyl-[acyl-carrier protein] | cytosol | 1.3.1.9 | CP102285_1_863 | -
(3R)-3-Hydroxypalmitoyl-[acyl-carrier protein] hydro-lyase | R-3-hydroxypalmitoyl-acyl-carrierprotein- <=> H2O + 2-Hexadecenoyl-[acyl-carrier protein] | cytosol | 4.2.1.59 | CP102285_1_353 | -
rxn07579 | H+ + NADH + (2E)-Octadecenoyl-[acp] => NAD + Stearoyl-[acyl-carrier protein] | cytosol | 1.3.1.9 | CP102285_1_863 | -
RXN-9548 | H2O + Stearoyl-[acyl-carrier protein] => H+ + ACP + ocdca | cytosol | 3.1.2.14 | - | -
acyl-coenzyme A ligase | ATP + CoA + ocdca => PPi + H+ + AMP + strcoa | cytosol | 6.2.1.2, 6.2.1.3 | CP102285_1_1356 or CP102285_1_23 or CP102285_1_3381 or CP102285_1_3419 | -
3-oxoacyl-[acyl-carrier-protein] synthase (n-C12:1) | H+ + Malonyl-acyl-carrierprotein- + cis-dec-3-enoyl-[acyl-carrier protein] => CO2 + ACP + 3-oxo-cis-dodec-5-enoyl-[acyl-carrier protein] | cytosol | 2.3.1.179, 2.3.1.41 | CP102285_1_3289 | -
3-oxoacyl-[acyl-carrier-protein] reductase (n-C12:1) | H+ + NADPH + 3-oxo-cis-dodec-5-enoyl-[acyl-carrier protein] <=> NADP + (R)-3-hydroxy-cis-dodec-5-enoyl-[acyl-carrier protein] | cytosol | 1.1.1.100 | CP102285_1_1955 | -
3-hydroxyacyl-[acyl-carrier-protein] dehydratase (n-C12:1) | (R)-3-hydroxy-cis-dodec-5-enoyl-[acyl-carrier protein] => H2O + trans-3-cis-5-dodecenoyl-[acyl-carrier protein] | cytosol | 4.2.1.59 | CP102285_1_353 | -
enoyl-[acyl-carrier-protein] reductase (NADH) (n-C12:1) | H+ + NADH + trans-3-cis-5-dodecenoyl-[acyl-carrier protein] <=> NAD + cis-dodec-5-enoyl-[acyl-carrier protein] | cytosol | 1.3.1.9 | CP102285_1_863 | -
3-oxoacyl-[acyl-carrier-protein] synthase (n-C14:1) | H+ + Malonyl-acyl-carrierprotein- + cis-dodec-5-enoyl-[acyl-carrier protein] => CO2 + ACP + 3-oxo-cis-myristol-7-eoyl-[acyl-carrier protein] | cytosol | 2.3.1.179, 2.3.1.41 | CP102285_1_3289 | -
3-oxoacyl-[acyl-carrier-protein] reductase (n-C14:1) | H+ + NADPH + 3-oxo-cis-myristol-7-eoyl-[acyl-carrier protein] <=> NADP + (R)-3-hydroxy-cis-myristol-7-eoyl-[acyl-carrier protein] | cytosol | 1.1.1.100 | CP102285_1_1955 | -
3-hydroxyacyl-[acyl-carrier-protein] dehydratase (n-C14:1) | (R)-3-hydroxy-cis-myristol-7-eoyl-[acyl-carrier protein] => H2O + trans-3-cis-7-myristoleoyl-[acyl-carrier protein] | cytosol | 4.2.1.59 | CP102285_1_353 | -
enoyl-[acyl-carrier-protein] reductase (NADH) (n-C14:1) | H+ + NADH + trans-3-cis-7-myristoleoyl-[acyl-carrier protein] <=> NAD + Tetradecenoyl-ACP | cytosol | 1.3.1.9 | CP102285_1_863 | -
3-oxoacyl-[acyl-carrier-protein] synthase (n-C16:1) | H+ + Malonyl-acyl-carrierprotein- + Tetradecenoyl-ACP => CO2 + ACP + 3-oxo-cis-palm-9-eoyl-[acyl-carrier protein] | cytosol | 2.3.1.179, 2.3.1.41 | CP102285_1_3289 | -
3-oxoacyl-[acyl-carrier-protein] reductase (n-C16:1) | H+ + NADPH + 3-oxo-cis-palm-9-eoyl-[acyl-carrier protein] <=> NADP + (R)-3-hydroxy-cis-palm-9-eoyl-[acyl-carrier protein] | cytosol | 1.1.1.100 | CP102285_1_1955 | -
3-hydroxyacyl-[acyl-carrier-protein] dehydratase (n-C16:1) | (R)-3-hydroxy-cis-palm-9-eoyl-[acyl-carrier protein] => H2O + trans-3-cis-9-palmitoleoyl-[acyl-carrier protein] | cytosol | 4.2.1.59 | CP102285_1_353 | -
enoyl-[acyl-carrier-protein] reductase (NADH) (n-C16:1) | H+ + NADH + trans-3-cis-9-palmitoleoyl-[acyl-carrier protein] <=> NAD + Hexadecenoyl-ACP | cytosol | 1.3.1.9 | CP102285_1_863 | -
3-oxoacyl-[acyl-carrier-protein] synthase (n-C18:1) | H+ + Malonyl-acyl-carrierprotein- + Hexadecenoyl-ACP => CO2 + ACP + 3-oxo-cis-vacc-11-enoyl-[acyl-carrier protein] | cytosol | 2.3.1.179, 2.3.1.41 | CP102285_1_3289 | -
3-oxoacyl-[acyl-carrier-protein] reductase (n-C18:1) | H+ + NADPH + 3-oxo-cis-vacc-11-enoyl-[acyl-carrier protein] <=> NADP + (R)-3-hydroxy-cis-vacc-11-enoyl-[acyl-carrier protein] | cytosol | 1.1.1.100 | CP102285_1_1955 | -
3-hydroxyacyl-[acyl-carrier-protein] dehydratase (n-C18:1) | (R)-3-hydroxy-cis-vacc-11-enoyl-[acyl-carrier protein] => H2O + trans-3-cis-11-vacceoyl-[acyl-carrier protein] | cytosol | 4.2.1.59 | CP102285_1_353 | -
enoyl-[acyl-carrier-protein] reductase (NADH) (n-C18:1) | H+ + NADH + trans-3-cis-11-vacceoyl-[acyl-carrier protein] <=> NAD + Octadecenoyl-ACP | cytosol | 1.3.1.9 | CP102285_1_863 | -
fatty-acid-CoA ligase (decanoate transport via vectoral Co-A coupling) | ATP [cytosol] + CoA [cytosol] + H+ [extracellular space] + Decanoate [extracellular space] => PPi [cytosol] + 2 H+ [cytosol] + AMP [cytosol] + Decanoyl-CoA [cytosol] | several | 6.2.1.2, 6.2.1.3 | CP102285_1_1356 or CP102285_1_23 or CP102285_1_3381 or CP102285_1_3419 | -
fatty-acid-CoA ligase (dodecanoate transport via vectoral Co-A coupling) | ATP [cytosol] + CoA [cytosol] + H+ [extracellular space] + ddca [extracellular space] => PPi [cytosol] + 2 H+ [cytosol] + AMP [cytosol] + Lauroyl-CoA [cytosol] | several | 6.2.1.2, 6.2.1.3 | CP102285_1_1356 or CP102285_1_23 or CP102285_1_3381 or CP102285_1_3419 | -
fatty-acid-CoA ligase (tetradecanoate transport via vectoral Co-A coupling) | ATP [cytosol] + CoA [cytosol] + H+ [extracellular space] + Myristic acid [extracellular space] => PPi [cytosol] + 2 H+ [cytosol] + AMP [cytosol] + Myristoyl-CoA [cytosol] | several | 6.2.1.2, 6.2.1.3 | CP102285_1_1356 or CP102285_1_23 or CP102285_1_3381 or CP102285_1_3419 | -
fatty-acid-CoA ligase (tetradecenoate transport via vectoral Co-A coupling) | ATP [cytosol] + CoA [cytosol] + H+ [extracellular space] + tetradecenoate [extracellular space] => PPi [cytosol] + H+ [cytosol] + AMP [cytosol] + Tetradecenoyl-CoA [cytosol] | several | 6.2.1.2, 6.2.1.3 | CP102285_1_1356 or CP102285_1_23 or CP102285_1_3381 or CP102285_1_3419 | -
fatty-acid-CoA ligase (hexadecanoate transport via vectoral Co-A coupling) | ATP [cytosol] + CoA [cytosol] + H+ [extracellular space] + Palmitate [extracellular space] => PPi [cytosol] + 2 H+ [cytosol] + AMP [cytosol] + Palmitoyl-CoA [cytosol] | several | 6.2.1.2, 6.2.1.3 | CP102285_1_1356 or CP102285_1_23 or CP102285_1_3381 or CP102285_1_3419 | -
fatty-acid-CoA ligase (hexadecenoate transport via vectoral Co-A coupling) | ATP [cytosol] + CoA [cytosol] + H+ [extracellular space] + hexadecenoate [extracellular space] => PPi [cytosol] + H+ [cytosol] + AMP [cytosol] + Hexadecenoyl-CoA [cytosol] | several | 6.2.1.2, 6.2.1.3 | CP102285_1_1356 or CP102285_1_23 or CP102285_1_3381 or CP102285_1_3419 | -
fatty-acid-CoA ligase (octadecanoate transport via vectoral Co-A coupling) | ATP [cytosol] + CoA [cytosol] + H+ [extracellular space] + ocdca [extracellular space] => PPi [cytosol] + 2 H+ [cytosol] + AMP [cytosol] + strcoa [cytosol] | several | 6.2.1.2, 6.2.1.3 | CP102285_1_1356 or CP102285_1_23 or CP102285_1_3381 or CP102285_1_3419 | -
fatty-acid-CoA ligase (octadecenoate transport via vectoral Co-A coupling) | ATP [cytosol] + CoA [cytosol] + H+ [extracellular space] + octadecenoate [extracellular space] => PPi [cytosol] + H+ [cytosol] + AMP [cytosol] + Octadecenoyl-CoA [cytosol] | several | 6.2.1.2, 6.2.1.3 | CP102285_1_1356 or CP102285_1_23 or CP102285_1_3381 or CP102285_1_3419 | -
fatty-acid-CoA ligase (hexanoate transport via vectoral Co-A coupling) | ATP [cytosol] + CoA [cytosol] + H+ [extracellular space] + Hexanoate [extracellular space] => PPi [cytosol] + 2 H+ [cytosol] + AMP [cytosol] + Hexanoyl-CoA [cytosol] | several | 6.2.1.2, 6.2.1.3 | CP102285_1_1356 or CP102285_1_23 or CP102285_1_3381 or CP102285_1_3419 | -
fatty-acid-CoA ligase (octanoate transport via vectoral Co-A coupling) | ATP [cytosol] + CoA [cytosol] + H+ [extracellular space] + octanoate [extracellular space] => PPi [cytosol] + 2 H+ [cytosol] + AMP [cytosol] + Octanoyl-CoA [cytosol] | several | 6.2.1.2, 6.2.1.3 | CP102285_1_1356 or CP102285_1_23 or CP102285_1_3381 or CP102285_1_3419 | -
fatty-acid--CoA ligase (octadecynoate) | ATP + CoA + octadecynoate => PPi + AMP + Octadecynoyl-CoA | cytosol | 6.2.1.2, 6.2.1.3 | CP102285_1_1356 or CP102285_1_23 or CP102285_1_3381 or CP102285_1_3419 | -
fatty-acyl-ACP hydrolase | H2O + Octadecanoyl-ACP => H+ + ACP + ocdca | cytosol | 3.1.2.14 | - | -
fatty-acid--CoA ligase (Iso-C16:1) | ATP + CoA + Fatty acid (Iso-C16:1) <=> PPi + H+ + AMP + Iso-C16:1 CoA | cytosol | 6.2.1.2, 6.2.1.3 | CP102285_1_1356 or CP102285_1_23 or CP102285_1_3381 or CP102285_1_3419 | -
fatty-acid--CoA ligase (anteiso-C17:1) | ATP + CoA + Fatty acid (Anteiso-C17:1) <=> PPi + H+ + AMP + Anteiso-C17:1 CoA | cytosol | 6.2.1.2, 6.2.1.3 | CP102285_1_1356 or CP102285_1_23 or CP102285_1_3381 or CP102285_1_3419 | -
fatty-acid--CoA ligase (Iso-C17:1) | ATP + CoA + Fatty acid (Iso-C17:1) <=> PPi + H+ + AMP + Iso-C17:1 CoA | cytosol | 6.2.1.2, 6.2.1.3 | CP102285_1_1356 or CP102285_1_23 or CP102285_1_3381 or CP102285_1_3419 | -
fatty-acid--CoA ligase (Iso-C14:0) | ATP + CoA + fa1 => PPi + AMP + Iso-C14:0 CoA | cytosol | 6.2.1.2, 6.2.1.3 | CP102285_1_1356 or CP102285_1_23 or CP102285_1_3381 or CP102285_1_3419 | -
fatty-acid--CoA ligase (anteiso-C15:0) | ATP + CoA + fa4 => PPi + AMP + Anteiso-C15:0 CoA | cytosol | 6.2.1.2, 6.2.1.3 | CP102285_1_1356 or CP102285_1_23 or CP102285_1_3381 or CP102285_1_3419 | -
fatty-acid--CoA ligase (Iso-C15:0) | ATP + CoA + fa3 => PPi + AMP + Iso-C15:0 CoA | cytosol | 6.2.1.2, 6.2.1.3 | CP102285_1_1356 or CP102285_1_23 or CP102285_1_3381 or CP102285_1_3419 | -
fatty-acid--CoA ligase (Iso-C16:0) | ATP + CoA + fa6 => PPi + AMP + Iso-C16:0 CoA | cytosol | 6.2.1.2, 6.2.1.3 | CP102285_1_1356 or CP102285_1_23 or CP102285_1_3381 or CP102285_1_3419 | -
fatty-acid--CoA ligase (Iso-C17:0) | ATP + CoA + fa11 => PPi + AMP + Iso-C17:0 CoA | cytosol | 6.2.1.2, 6.2.1.3 | CP102285_1_1356 or CP102285_1_23 or CP102285_1_3381 or CP102285_1_3419 | -
acyl coa transferase (c18:1(c9)) | ATP + CoA + Oleate => PPi + H+ + AMP + cis-octadec-9-enoyl-coa | cytosol | 6.2.1.2, 6.2.1.3 | CP102285_1_1356 or CP102285_1_23 or CP102285_1_3381 or CP102285_1_3419 | -
b-ketoacyl synthetase (Iso-C14:0) | 12 H+ + 8 NADPH + 4 Malonyl-acyl-carrierprotein- + Iso-C6:0 ACP => 4 H2O + 4 CO2 + 8 NADP + 4 ACP + Iso-C14:0 ACP | cytosol | 2.3.1.179, 2.3.1.41 | CP102285_1_3289 | -
b-ketoacyl synthetase (Iso-C15:0) | 12 H+ + 8 NADPH + 4 Malonyl-acyl-carrierprotein- + Iso-C7:0 ACP => 4 H2O + 4 CO2 + 8 NADP + 4 ACP + iso-C15:0 ACP | cytosol | 2.3.1.179, 2.3.1.41 | CP102285_1_3289 | -
b-ketoacyl synthetase (C15:0) | 15 H+ + 10 NADPH + 5 Malonyl-acyl-carrierprotein- + Fatty Acid (n-C5:0 ACP) => 5 H2O + 5 CO2 + 10 NADP + 5 ACP + pentadecanoyl-ACP (n-C15:0ACP) | cytosol | 2.3.1.179, 2.3.1.41 | CP102285_1_3289 | -
b-ketoacyl synthetase (Iso-C16:0) | 15 H+ + 10 NADPH + 5 Malonyl-acyl-carrierprotein- + Iso-C6:0 ACP => 5 H2O + 5 CO2 + 10 NADP + 5 ACP + Iso-C16:0 ACP | cytosol | 2.3.1.179, 2.3.1.41 | CP102285_1_3289 | -
b-ketoacyl synthetase (C17:0) | 18 H+ + 12 NADPH + 6 Malonyl-acyl-carrierprotein- + Fatty Acid (n-C5:0 ACP) => 6 H2O + 6 CO2 + 12 NADP + 6 ACP + heptadecanoyl-ACP (n-C17:0ACP) | cytosol | 2.3.1.179, 2.3.1.41 | CP102285_1_3289 | -

Genes: CP102285_1_1356, CP102285_1_23, CP102285_1_3381, CP102285_1_3419, CP102285_1_863, CP102285_1_353, CP102285_1_1955, CP102285_1_2526, CP102285_1_2679, CP102285_1_3289, CP102285_1_1370, CP102285_1_3006